Veillonella_dispar (ChildrenGutMicrobialGEMs): Methane metabolism
Organism: Veillonella dispar
3 reactions.

reaction | equation | compartment | EC | gene rule | PMID
D-Fructose-1,6-bisphosphate D-glyceraldehyde-3-phosphate-lyase | D-fructose-1,6-bisphosphate <-> Glyceraldehyde3-phosphate + Glycerone-phosphate | cytosol | 4.1.2.13 | - | -
ATP:D-fructose-6-phosphate 1-phosphotransferase | ATP + D-fructose-6-phosphate <-> ADP + D-fructose-1,6-bisphosphate | cytosol | 2.7.1.11 | - | -
D-Fructose-1,6-bisphosphate 1-phosphohydrolase | H2O + D-fructose-1,6-bisphosphate -> H+ + Phosphate + D-fructose-6-phosphate | cytosol | 3.1.3.11 | - | -